Glycerolipid metabolism in Staphylococcus aureus subsp. aureus VC40
Subsystem of Path2Models BMID000000140987, a genome-scale metabolic model of Staphylococcus aureus subsp. aureus VC40. It holds 9 reactions and 10 genes.
The model assigns no subsystems; reactions are grouped by the KEGG pathway of their KEGG reaction, so a group may be only a fragment of its pathway. Arrows are two-way because the pipeline did not curate directions.

- H(+) + 3-phospho-D-glycerate + ADP <=> D-glycerate + ATP in the intracellular. ATP:(R)-glycerate 3-phosphotransferase (EC 2.7.1.31), encoded by SAVC_03345 or SAVC_11035. KEGG R01514.
- H(+) + UDP + 3-D-Glucosyl-1,2-diacylglycerol <=> UDP-D-glucose(2-) + 1,2-diacyl-sn-glycerol in the intracellular. UDPglucose:1,2-diacylglycerol 3-D-glucosyltransferase (EC 2.4.1.157), encoded by SAVC_04250. KEGG R02689.
- H(+) + a 1,2-diacylglycerol-3-phosphate + ADP <=> ATP + 1,2-diacyl-sn-glycerol in the intracellular. ATP:1,2-diacylglycerol 3-phosphotransferase (EC 2.7.1.107), encoded by SAVC_07095. KEGG R02240.
- 1,2-diacyl-sn-glycerol + phosphate <=> a 1,2-diacylglycerol-3-phosphate + H2O in the intracellular. 1,2-diacyl-sn-glycerol 3-phosphate phosphohydrolase (EC 3.1.3.4, 3.1.3.81), encoded by SAVC_07095. KEGG R02239.
- a 1,2-diacylglycerol-3-phosphate + CoA <=> 1-acyl-sn-glycerol 3-phosphate + acyl-CoA in the intracellular. acyl-CoA:1-acyl-sn-glycerol-3-phosphate 2-O-acyltransferase (EC 2.3.1.51), encoded by SAVC_07840. KEGG R02241.
- CoA + 1-acyl-sn-glycerol 3-phosphate <=> acyl-CoA + sn-glycerol 3-phosphate(2-) in the intracellular. acyl-CoA:sn-glycerol-3-phosphate 1-O-acyltransferase (EC 2.3.1.15), encoded by SAVC_05310 or SAVC_06010. KEGG R00851.
- H(+) + sn-glycerol 3-phosphate(2-) + ADP <=> ATP + alditol in the intracellular. ATP:glycerol 3-phosphotransferase (EC 2.7.1.30), encoded by SAVC_05695. KEGG R00847.
- H2O + sn-glycerol 3-phosphate(2-) <=> alditol + phosphate in the intracellular. sn-glycerol-3-phosphate phosphohydrolase (EC 3.1.3.21), encoded by SAVC_05695. KEGG R00841.
- H(+) + ADP + glycerone phosphate <=> ATP + glycerone in the intracellular. ATP:glycerone phosphotransferase (EC 2.7.1.29), encoded by SAVC_02880 or SAVC_02885. KEGG R01011.